One subsystem of KBase model GCF_000328725.1, a genome-scale metabolic model of Mycoplasmopsis cynos C142: 3 reactions and 2 genes.
The model file names no subsystems; reactions are grouped by the subsystem or pathway that their identifiers have in BiGG, VMH, KEGG or MetaCyc, so a group may be only a fragment of its pathway.

- ATP + D-fructose-6-phosphate ⇌ ADP + H+ + D-fructose-1,6-bisphosphate in the cytosol. ATP:D-fructose-6-phosphate 1-phosphotransferase (EC 2.7.1.11), encoded by pfkA. KEGG R00756.
- D-fructose-1,6-bisphosphate ⇌ Glycerone-phosphate + Glyceraldehyde3-phosphate in the cytosol. D-fructose-1,6-bisphosphate D-glyceraldehyde-3-phosphate-lyase (glycerone-phosphate-forming) (EC 4.1.2.13), encoded by fba. KEGG R01068.
- Glyceraldehyde3-phosphate + Glycerone → Formaldehyde + D-Xylulose5-phosphate in the cytosol. D-Xylulose-5-phosphate:formaldehyde glycolaldehydetransferase (EC 2.2.1.3), no gene assigned. KEGG R01440.

Subsystem: Methane metabolism